A KEGG organism pathway
Organism: Rhodospirillum rubrum F11 (Prokaryotes > Bacteria > Alphaproteobacteria > Rhodospirillum)
The steps and any description are KEGG's general ones. This genome's genes are matched to them by orthology.

## Reaction sequence 1
(1) L-Aspartate => 4-Phospho-L-aspartate. ATP + L-Aspartate <=> ADP + 4-Phospho-L-aspartate (R00480, EC 2.7.2.4). Catalysed by aspartate kinase: F11_03810.
(2) 4-Phospho-L-aspartate => L-Aspartate 4-semialdehyde. L-Aspartate 4-semialdehyde + Orthophosphate + NADP+ <=> 4-Phospho-L-aspartate + NADPH + H+ (R02291, EC 1.2.1.11). Catalysed by aspartate-semialdehyde dehydrogenase: F11_06195.
(3) L-Aspartate 4-semialdehyde => (2S,4S)-4-Hydroxy-2,3,4,5-tetrahydrodipicolinate. L-Aspartate 4-semialdehyde + Pyruvate <=> (2S,4S)-4-Hydroxy-2,3,4,5-tetrahydrodipicolinate + H2O (R10147, EC 4.3.3.7). Catalysed by 4-hydroxy-tetrahydrodipicolinate synthase: F11_17130, F11_09585.
(4) (2S,4S)-4-Hydroxy-2,3,4,5-tetrahydrodipicolinate => 2,3,4,5-Tetrahydrodipicolinate. 2,3,4,5-Tetrahydrodipicolinate + NAD+ + H2O <=> (2S,4S)-4-Hydroxy-2,3,4,5-tetrahydrodipicolinate + NADH + H+ (R04198, EC 1.17.1.8). Catalysed by 4-hydroxy-tetrahydrodipicolinate reductase: F11_00780. Alternatively: 2,3,4,5-Tetrahydrodipicolinate + NADP+ + H2O <=> (2S,4S)-4-Hydroxy-2,3,4,5-tetrahydrodipicolinate + NADPH + H+ (R04199, EC 1.17.1.8). Catalysed by 4-hydroxy-tetrahydrodipicolinate reductase: F11_00780.
(5) 2,3,4,5-Tetrahydrodipicolinate => N-Succinyl-2-L-amino-6-oxoheptanedioate. Succinyl-CoA + 2,3,4,5-Tetrahydrodipicolinate + H2O <=> CoA + N-Succinyl-2-L-amino-6-oxoheptanedioate (R04365, EC 2.3.1.117). Catalysed by 2,3,4,5-tetrahydropyridine-2,6-dicarboxylate N-succinyltransferase: F11_17820.
(6) N-Succinyl-2-L-amino-6-oxoheptanedioate <=> N-Succinyl-LL-2,6-diaminoheptanedioate. N-Succinyl-LL-2,6-diaminoheptanedioate + 2-Oxoglutarate <=> N-Succinyl-2-L-amino-6-oxoheptanedioate + L-Glutamate (R04475, EC 2.6.1.17). Catalysed by acetylornithine/N-succinyldiaminopimelate aminotransferase: F11_00880, F11_05915, F11_16790; N-succinyldiaminopimelate aminotransferase: F11_10715, F11_03980.
(7) N-Succinyl-LL-2,6-diaminoheptanedioate => LL-2,6-Diaminoheptanedioate. N-Succinyl-LL-2,6-diaminoheptanedioate + H2O <=> Succinate + LL-2,6-Diaminoheptanedioate (R02734, EC 3.5.1.18). Catalysed by succinyl-diaminopimelate desuccinylase: F11_17825.
(8) LL-2,6-Diaminoheptanedioate <=> meso-2,6-Diaminoheptanedioate (R02735, EC 5.1.1.7). Catalysed by diaminopimelate epimerase: dapF (F11_06130).
(9) meso-2,6-Diaminoheptanedioate => L-Lysine. meso-2,6-Diaminoheptanedioate <=> L-Lysine + CO2 (R00451, EC 4.1.1.20). Catalysed by diaminopimelate decarboxylase: F11_02025, F11_16060.

## Further reactions
  meso-2,6-Diaminoheptanedioate => UDP-N-acetylmuramoyl-L-alanyl-gamma-D-glutamyl-meso-2,6-diaminopimelate. ATP + UDP-N-acetylmuramoyl-L-alanyl-D-glutamate + meso-2,6-Diaminoheptanedioate <=> ADP + Orthophosphate + UDP-N-acetylmuramoyl-L-alanyl-gamma-D-glutamyl-meso-2,6-diaminopimelate (R02788, EC 6.3.2.13). Catalysed by UDP-N-acetylmuramoyl-L-alanyl-D-glutamate--2,6-diaminopimelate ligase: murE (F11_04920).
  UDP-N-acetylmuramoyl-L-alanyl-gamma-D-glutamyl-meso-2,6-diaminopimelate => UDP-N-acetylmuramoyl-L-alanyl-D-glutamyl-6-carboxy-L-lysyl-D-alanyl-D-alanine. ATP + UDP-N-acetylmuramoyl-L-alanyl-gamma-D-glutamyl-meso-2,6-diaminopimelate + D-Alanyl-D-alanine <=> ADP + Orthophosphate + UDP-N-acetylmuramoyl-L-alanyl-D-glutamyl-6-carboxy-L-lysyl-D-alanyl-D-alanine (R04617, EC 6.3.2.10). Catalysed by UDP-N-acetylmuramoyl-tripeptide--D-alanyl-D-alanine ligase: F11_04915.
  L-Homoserine <=> L-Aspartate 4-semialdehyde. L-Homoserine + NAD+ <=> L-Aspartate 4-semialdehyde + NADH + H+ (R01773, EC 1.1.1.3). Catalysed by homoserine dehydrogenase: F11_12385.
  L-Homoserine <=> L-Aspartate 4-semialdehyde. L-Homoserine + NADP+ <=> L-Aspartate 4-semialdehyde + NADPH + H+ (R01775, EC 1.1.1.3). Catalysed by homoserine dehydrogenase: F11_12385.

Name of this pathway: Lysine biosynthesis - Rhodospirillum rubrum F11
KEGG pathway rrf00300
Class: Metabolism > Amino acid metabolism

## Modules complete in this genome
  Lysine biosynthesis, succinyl-DAP pathway, aspartate => lysine (M00016)
